Lipopolysaccharide biosynthesis - Brucella suis VBI22
KEGG pathway bsv00540
Organism: Brucella suis VBI22 (Prokaryotes > Bacteria > Alphaproteobacteria > Brucella)
Genes are placed on KEGG's reference pathway by orthology. The organism may not use every step.
Class: Metabolism > Glycan biosynthesis and metabolism

KDO2-lipid A biosynthesis, Raetz pathway, LpxL-LpxM type (module M00060, partly present)
1. UDP-N-acetyl-alpha-D-glucosamine => UDP-3-O-(3-hydroxytetradecanoyl)-N-acetylglucosamine. (3R)-3-Hydroxytetradecanoyl-[acyl-carrier protein] + UDP-N-acetyl-alpha-D-glucosamine <=> Acyl-carrier protein + UDP-3-O-(3-hydroxytetradecanoyl)-N-acetylglucosamine (R04567, EC 2.3.1.129). Catalysed by UDP-N-acetylglucosamine acyltransferase: lpxA (BSVBI22_A1147).
2. UDP-3-O-(3-hydroxytetradecanoyl)-N-acetylglucosamine => UDP-3-O-(3-hydroxytetradecanoyl)-D-glucosamine. UDP-3-O-(3-hydroxytetradecanoyl)-N-acetylglucosamine + H2O <=> UDP-3-O-(3-hydroxytetradecanoyl)-D-glucosamine + Acetate (R04587, EC 3.5.1.108). Catalysed by UDP-3-O-[3-hydroxymyristoyl] N-acetylglucosamine deacetylase: lpxC (BSVBI22_A1418).
3. UDP-3-O-(3-hydroxytetradecanoyl)-D-glucosamine => UDP-2,3-bis(3-hydroxytetradecanoyl)glucosamine. UDP-3-O-(3-hydroxytetradecanoyl)-D-glucosamine + (3R)-3-Hydroxytetradecanoyl-[acyl-carrier protein] <=> UDP-2,3-bis(3-hydroxytetradecanoyl)glucosamine + Acyl-carrier protein (R04550, EC 2.3.1.191). Catalysed by UDP-3-O-[3-hydroxymyristoyl] glucosamine N-acyltransferase: lpxD (BSVBI22_A1149).
4. UDP-2,3-bis(3-hydroxytetradecanoyl)glucosamine => Lipid X. UDP-2,3-bis(3-hydroxytetradecanoyl)glucosamine + H2O <=> UMP + Lipid X (R04549, EC 3.6.1.54). Catalysed by UDP-2,3-diacylglucosamine hydrolase: BSVBI22_A1146.
5. UDP-2,3-bis(3-hydroxytetradecanoyl)glucosamine + Lipid X => Lipid A disaccharide. UDP-2,3-bis(3-hydroxytetradecanoyl)glucosamine + Lipid X <=> UDP + Lipid A disaccharide (R04606, EC 2.4.1.182). Catalysed by lipid-A-disaccharide synthase: lpxB (BSVBI22_A1145).
6. Lipid A disaccharide => 2,3,2'3'-Tetrakis(3-hydroxytetradecanoyl)-D-glucosaminyl-1,6-beta-D-glucosamine 1,4'-bisphosphate. ATP + Lipid A disaccharide <=> ADP + 2,3,2'3'-Tetrakis(3-hydroxytetradecanoyl)-D-glucosaminyl-1,6-beta-D-glucosamine 1,4'-bisphosphate (R04657, EC 2.7.1.130). Catalysed by tetraacyldisaccharide 4'-kinase: lpxK (BSVBI22_B0212).
7. 2,3,2'3'-Tetrakis(3-hydroxytetradecanoyl)-D-glucosaminyl-1,6-beta-D-glucosamine 1,4'-bisphosphate => 3-Deoxy-D-manno-octulosonyl-lipid IV(A). 2,3,2'3'-Tetrakis(3-hydroxytetradecanoyl)-D-glucosaminyl-1,6-beta-D-glucosamine 1,4'-bisphosphate + CMP-3-deoxy-D-manno-octulosonate <=> 3-Deoxy-D-manno-octulosonyl-lipid IV(A) + CMP (R04658, EC 2.4.99.12). Catalysed by 3-deoxy-D-manno-octulosonic-acid transferase: kdtA (BSVBI22_B0211).
8. 3-Deoxy-D-manno-octulosonyl-lipid IV(A) => KDO2-lipid IVA. 3-Deoxy-D-manno-octulosonyl-lipid IV(A) + CMP-3-deoxy-D-manno-octulosonate <=> KDO2-lipid IVA + CMP (R05074, EC 2.4.99.13). Catalysed by 3-deoxy-D-manno-octulosonic-acid transferase: kdtA.
9. KDO2-lipid IVA => Lauroyl-KDO2-lipid IV(A). Reaction R05146. No gene is listed for this step.
10. Lauroyl-KDO2-lipid IV(A) => KDO2-lipid A. Reaction R05075. No gene is listed for this step.

Further reactions
- 1-Dephospho-KDO2-lipid A => 1-PEtN-KDO2-lipid A. Phosphatidylethanolamine + 1-Dephospho-KDO2-lipid A <=> Diacylglycerol + 1-PEtN-KDO2-lipid A (R12202, EC 2.7.8.43). Catalysed by lipid A ethanolaminephosphotransferase: BSVBI22_A1944.
- KDO2-lipid A => KDO2-lipid A 1-(2-aminoethyl diphosphate). Phosphatidylethanolamine + KDO2-lipid A <=> Diacylglycerol + KDO2-lipid A 1-(2-aminoethyl diphosphate) (R11555, EC 2.7.8.43). Catalysed by lipid A ethanolaminephosphotransferase: BSVBI22_A1944.
- KDO2-lipid A 1-(2-aminoethyl diphosphate) => KDO2-lipid A 1,4'-bis(2-aminoethyl diphosphate). Phosphatidylethanolamine + KDO2-lipid A 1-(2-aminoethyl diphosphate) <=> Diacylglycerol + KDO2-lipid A 1,4'-bis(2-aminoethyl diphosphate) (R11557, EC 2.7.8.43). Catalysed by lipid A ethanolaminephosphotransferase: BSVBI22_A1944.
- 3-Deoxy-D-manno-octulosonyl-lipid IV(A) + CMP-3-deoxy-D-manno-octulosonate <=> Di[3-deoxy-D-manno-octulosonyl]-lipid IV(A) + CMP (R06285, EC 2.4.99.13). Catalysed by 3-deoxy-D-manno-octulosonic-acid transferase: kdtA.

Other genes on the map
- BSVBI22_A0847: lipid
